Atrazine degradation - Alicyclobacillus acidocaldarius subsp. acidocaldarius Tc-4-1
KEGG pathway aad00791
Organism: Alicyclobacillus acidocaldarius subsp. acidocaldarius Tc-4-1 (Prokaryotes > Bacteria > Bacilli > Alicyclobacillus)
Projected from a reference pathway through KEGG orthologs, so not all of it need apply to this organism.
Class: Metabolism > Xenobiotics biodegradation and metabolism

Reactions
Urea => Urea-1-carboxylate. ATP + Urea + HCO3- <=> ADP + Orthophosphate + Urea-1-carboxylate (R00774, EC 6.3.4.6). Catalysed by urea/guanidine carboxylase: TC41_0744.
Urea-1-carboxylate => CO2. Urea-1-carboxylate + H2O <=> 2 CO2 + 2 Ammonia (R00005, EC 3.5.1.54). Catalysed by allophanate hydrolase: TC41_0745.
ATP + Guanidine + HCO3- <=> ADP + Orthophosphate + Carboxyguanidine (R13626, EC 6.3.4.26). Catalysed by urea/guanidine carboxylase: TC41_0744.
